One subsystem of SRR9274829.asm1 (Gibbons-Lab/2021_microbiome_course_data), a genome-scale metabolic model of an organism or community that the file does not name: 5 reactions and 3 genes.
The model file names no subsystems; reactions are grouped by the subsystem or pathway that their identifiers have in BiGG, VMH, KEGG or MetaCyc, so a group may be only a fragment of its pathway.

1. Dihydrofolate:NAD+ oxidoreductase, EC 1.5.1.3
   Folate + H+ + NADH => 7,8-Dihydrofolate + NAD+  (cytosol)
   Genes: k141_33_61

2. Dihydroneopterin aldolase
   Dihydroneopterin => 2 Amino 4 hydroxy 6 hydroxymethyl 7 8 dihydropteridine + Glycolaldehyde  (cytosol)
   Genes: k141_33_40

3. Dihydropteroate synthase
   2 Amino 4 hydroxy 6 hydroxymethyl 7 8 dihydropteridine + 4-Aminobenzoate => Dihydropteroate + H2O  (cytosol)
   Genes: k141_33_41

4. 5,6,7,8-Tetrahydrofolate:NAD+ oxidoreductase, EC 1.5.1.3
   Folate + 2 H+ + 2 NADH => 2 NAD+ + 5,6,7,8-Tetrahydrofolate  (cytosol)
   Genes: k141_33_61

5. 5,6,7,8-Tetrahydrofolate:NADP+ oxidoreductase, EC 1.5.1.3
   Folate + 2 H+ + 2 NADPH => 2 NADP+ + 5,6,7,8-Tetrahydrofolate  (cytosol)
   Genes: k141_33_61

Genes: k141_33_61, k141_33_40, k141_33_41

Subsystem: Folate biosynthesis